ModelinRefCondition_sqdg183_6_9_12_c (bgoli/cbmpy-dev): Purine and Pyrimidine Biosynthesis
Organism: an organism or community that the file does not name
17 reactions.
The model file names no subsystems; reactions are grouped by the subsystem or pathway that their identifiers have in BiGG, VMH, KEGG or MetaCyc, so a group may be only a fragment of its pathway.

- ATP + H2O + L-Glutamine + UTP => ADP + 2 H+ + Phosphate + L-Glutamate + CTP in the cytosol. CTP synthase (glutamine) (EC 6.3.4.2), no gene assigned.
- L-Aspartate + Carbamoyl phosphate => H+ + Phosphate + N-Carbamoyl-L-aspartate in the cytosol. aspartate carbamoyltransferase (EC 2.1.3.2), no gene assigned.
- H2O + (S)-Dihydroorotate <=> H+ + N-Carbamoyl-L-aspartate in the cytosol. dihydroorotase (EC 3.5.2.3), no gene assigned.
- (S)-2-[5-Amino-1-(5-phospho-D-ribosyl)imidazole-4-carboxamido]succinate <=> 5-Amino-1-(5-Phospho-D-ribosyl)imidazole-4-carboxamide + Fumarate in the cytosol. adenylosuccinate lyase (EC 4.3.2.2), no gene assigned.
- 5-Amino-1-(5-Phospho-D-ribosyl)imidazole-4-carboxamide + 10-Formyltetrahydrofolate <=> 5-Formamido-1-(5-phospho-D-ribosyl)imidazole-4-carboxamide + 5,6,7,8-Tetrahydrofolate in the cytosol. phosphoribosylaminoimidazolecarboxamide formyltransferase (EC 2.1.2.3), no gene assigned.
- H2O + IMP <=> 5-Formamido-1-(5-phospho-D-ribosyl)imidazole-4-carboxamide in the cytosol. IMP cyclohydrolase (EC 2.1.2.3, 3.5.4.10), no gene assigned.
- 10-Formyltetrahydrofolate + N1-(5-Phospho-D-ribosyl)glycinamide <=> H+ + 5,6,7,8-Tetrahydrofolate + N2-Formyl-N1-(5-phospho-D-ribosyl)glycinamide in the cytosol. phosphoribosylglycinamide formyltransferase (EC 2.1.2.2), no gene assigned.
- ATP + H2O + L-Glutamine + N2-Formyl-N1-(5-phospho-D-ribosyl)glycinamide => ADP + H+ + Phosphate + L-Glutamate + 2-(Formamido)-N1-(5-phospho-D-ribosyl)acetamidine in the cytosol. phosphoribosylformylglycinamidine synthase (EC 6.3.5.3), no gene assigned.
- ATP + 2-(Formamido)-N1-(5-phospho-D-ribosyl)acetamidine => ADP + 2 H+ + Phosphate + 5-amino-1-(5-phospho-D-ribosyl)imidazole in the cytosol. phosphoribosylaminoimidazole synthase (EC 6.3.3.1), no gene assigned.
- N6-(1,2-Dicarboxyethyl)-AMP <=> AMP + Fumarate in the cytosol. adenylsuccinate lyase (EC 4.3.2.2), no gene assigned.
- Nicotinamide adenine dinucleotide + H2O + IMP => H+ + Nicotinamide adenine dinucleotide - reduced + Xanthosine 5'-phosphate in the cytosol. IMP dehydrogenase (EC 1.1.1.205), no gene assigned.
- ATP + Ammonium + Xanthosine 5'-phosphate => 2 H+ + Diphosphate + AMP + GMP in the cytosol. GMP synthase (EC 6.3.5.2), no gene assigned.
- ATP + H2O + L-Glutamine + Xanthosine 5'-phosphate => 2 H+ + Diphosphate + L-Glutamate + AMP + GMP in the cytosol. GMP synthase (EC 6.3.5.2), no gene assigned.
- GTP + L-Aspartate + IMP => 2 H+ + Phosphate + N6-(1,2-Dicarboxyethyl)-AMP + GDP in the cytosol. adenylosuccinate synthase (EC 6.3.4.4), no gene assigned.
- H+ + Orotidine 5'-phosphate => CO2 + UMP in the cytosol. orotidine-5'-phosphate decarboxylase (EC 4.1.1.23), no gene assigned.
- Diphosphate + Orotidine 5'-phosphate <=> 5-Phospho-alpha-D-ribose 1-diphosphate + Orotate in the cytosol. orotate phosphoribosyltransferase (EC 2.4.2.10), no gene assigned.
- H2O + L-Glutamine + 5-Phospho-alpha-D-ribose 1-diphosphate => Diphosphate + L-Glutamate + 5-Phospho-beta-D-ribosylamine in the cytosol. glutamine phosphoribosyldiphosphate amidotransferase (EC 2.4.2.14), no gene assigned.